Metabolite Repair in Nitrosomonas europaea
Subsystem of Canto-Encalada2022-FBA of simultaneous degradation of ammonia and pollutants (sys-bio/antimony), a genome-scale metabolic model of Nitrosomonas europaea. It holds 4 reactions and 1 gene.
The model file names no subsystems; reactions are grouped by the subsystem or pathway that their identifiers have in BiGG, VMH, KEGG or MetaCyc, so a group may be only a fragment of its pathway.

reaction | equation | compartment | EC | gene rule | PMID
NADHHR: NADH hydratase | H2O + NADH -> (R)-NADHX | cytosol | - | ALW85_RS01725 (can also be spontaneous) | -
NADHHS: NADH hydratase | H2O + NADH -> Adenosine 5'-(3-{5-[(2S)-5-carbamoyl-2-hydroxy-3,4-dihydropyridin-1-yl]-5-deoxy-?-D-ribofuranosyl} dihydrogen diphosphate) | cytosol | - | ALW85_RS01725 (can also be spontaneous) | -
NADPHHR: NADPH hydratase | H2O + NADPH -> (R)-NADPHX | cytosol | - | ALW85_RS01725 (can also be spontaneous) | -
NADPHHS: NADPH hydratase | H2O + NADPH -> (S)-NADPHX | cytosol | - | ALW85_RS01725 (can also be spontaneous) | -